One subsystem of AGORA2 Comamonas testosteroni ATCC 11996, a genome-scale metabolic model of Comamonas testosteroni ATCC 11996, version 2.01: 5 reactions and 4 genes.

- ATP + H+ + Propionate -> Propinol adenylate + Diphosphate in the cytosol. Propanoate:CoA ligase (AMP-forming) irreversible, encoded by CTATCC11996_RS16340.
- Propinol adenylate + CoA <-> AMP + H+ + Propanoyl-CoA in the cytosol. Propinol Adenylate:Coa Ligase (AMP-Forming) Ec:6.2.1.17 Ec:6.2.1.1, encoded by CTATCC11996_RS16340.
- ATP + D-glycerate -> 3-Phospho-D-glycerate + ADP + H+ in the cytosol. ATP:(R)-Glycerate 3-Phosphotransferase Ec:2.7.1.31, encoded by CTATCC11996_RS03740.
- Isocitrate + NADP+ <-> oxalatosuccinate(3-) + H+ + NADPH in the cytosol. Isocitrate:NADP+ Oxidoreductase (Decarboxylating) Ec:1.1.1.42, encoded by CTATCC11996_RS10295 or CTATCC11996_RS10270.
- oxalatosuccinate(3-) + H+ -> 2-Oxoglutarate + CO2 in the cytosol. Oxalosuccinate:NADP+ Oxidoreductase (Decarboxylating) Ec:1.1.1.42, encoded by CTATCC11996_RS10295 or CTATCC11996_RS10270.

Subsystem: Unassigned